One subsystem of AGORA2 Acinetobacter baumannii Canada BC 5, a genome-scale metabolic model of Acinetobacter baumannii Canada BC 5, version 2.01: 13 reactions and 7 genes.

reaction | equation | compartment | EC | gene rule | PMID
Cobinamide adenyltransferase | ATP + Cobinamide + H+ <-> Adenosyl cobinamide + triphosphate(5-) | cytosol | 2.5.1.17 | - | -
Adenosyl cobinamide kinase | Adenosyl cobinamide + ATP -> Adenosyl cobinamide phosphate + ADP + H+ | cytosol | 2.7.1.156 | ACINBC5_RS11120 | -
Adenosyl cobinamide phosphate guanyltransferase | Adenosyl cobinamide phosphate + GTP + H+ -> Adenosine-GDP-cobinamide + Diphosphate | cytosol | 2.7.1.156 | 903895.3.1306_35.peg | -
Adenosylcobalamin 5-phosphate synthase | Adenosine-GDP-cobinamide + N1-(alpha-D-ribosyl)-5,6-dimethylbenzimidazole -> Adenosylcobalamin + GMP + H+ | cytosol | 3.1.3.73 | 903895.3.1310_37.peg | -
Adenosyl cobinamide kinase (GTP) | Adenosyl cobinamide + GTP -> Adenosyl cobinamide phosphate + GDP + H+ | cytosol | 2.7.1.156 | ACINBC5_RS11120 | -
Oxygen Independent coproporphyrinogen-III oxidase | 2 S-Adenosyl-L-methionine + Coproporphyrinogen III -> 2 CO2 + 2 5-Deoxyadenosine + 2 L-methionine + Protoporphyrinogen IX | cytosol | 1.3.99.22 | - | -
protoporphyrinogen oxidase (anaerobic) | 3 Fumarate + Protoporphyrinogen IX -> Protoporphyrin + 3 Succinate | cytosol | 1.3.3.4 | - | -
cob(I)yrinic acid a,c-diamide adenosyltransferase | ATP + Cob(I)yrinate a,c diamide + H+ -> Adenosyl cobyrinate diamide + triphosphate(5-) | cytosol | 2.5.1.17 | 903895.3.2703_31.peg | -
alpha-ribazole 5-phosphate phosphatase | N1-(5-Phospho-alpha-D-ribosyl)-5,6-dimethylbenzimidazole + H2O -> phosphate + N1-(alpha-D-ribosyl)-5,6-dimethylbenzimidazole | cytosol | 3.1.3.- | ACINBC5_RS11130 | -
S adenosyl L methionine uroporphyrinogen III C methyltransferase | S-Adenosyl-L-methionine + Uroporphyrinogen III <-> S-Adenosyl-L-homocysteine + H+ + Precorrin 1 | cytosol | - | ACINBC5_RS16760 | -
S adenosyl L methionine precorrin 1 C methyltransferase | S-Adenosyl-L-methionine + Precorrin 1 <-> S-Adenosyl-L-homocysteine + dihydrosirohydrochlorin | cytosol | - | ACINBC5_RS16760 | -
sirohydrochlorin dehydrogenase (NAD) | dihydrosirohydrochlorin + NAD+ -> H+ + NADH + sirohydrochlorin | cytosol | 1.3.1.76, 2.1.1.107 | 903895.3.2477_1_2.peg or 903895.3.2477_1_2.peg | -
sirohydrochlorin ferrochelatase | Fe2+ + sirohydrochlorin -> 3 H+ + Siroheme | cytosol | 2.1.1.107, 1.3.1.76, 4.99.1.4 | ACINBC5_RS16760 | -

Genes: 903895.3.1306_35.peg, ACINBC5_RS11120, 903895.3.1310_37.peg, 903895.3.2703_31.peg, ACINBC5_RS16760, ACINBC5_RS11130, 903895.3.2477_1_2.peg

Subsystem: Vitamin B12 metabolism